1134687.230 (emmamglass/ProbioticsAndWomensHealth): Nicotinate and nicotinamide metabolism
Organism: Klebsiella michiganensis
22 reactions and 42 genes.
The model file names no subsystems; reactions are grouped by the subsystem or pathway that their identifiers have in BiGG, VMH, KEGG or MetaCyc, so a group may be only a fragment of its pathway.
Identifiers like kox:KOX_07975 are KEGG genes, often of other species, which seem to stand in for this genome's matching genes.

1. NAD diphosphatase (rxn38181_c), EC 3.6.1.22, 3.6.1.9
   H2O + NAD => AMP + 2 H+ + Nicotinamide ribonucleotide  (cytosol)
   Genes: kox:KOX_07975 or kox:KOX_01150 or mpa:MAP_3299c

2. Atp:Nicotinamide-Nucleotide Adenylyltransferase, Nucleus (rxn35311_c), EC 2.7.7.1, 2.7.7.18
   Nicotinamide ribonucleotide + ATP <=> NAD + PPi  (cytosol)
   Genes: koc:AB185_27930 or kox:KOX_10345 or gdj:Gdia_1083

3. Nicotinamide ribonucleotide phosphohydrolase (rxn30860_c), EC 3.1.3.5
   H2O + Nicotinamide ribonucleotide <=> N-Ribosylnicotinamide + Phosphate  (cytosol)
   Genes: koc:AB185_09110 or bih:BIP78_1623 or kox:KOX_01045 or kox:KOX_10270 or csh:Closa_3590 or fpla:A4U99_16375 or hip:CGSHiEE_04680 or koe:A225_0636 or bln:Blon_2163 or kox:KOX_13075

4. N-ribosylnicotinamide ribohydrolase (rxn15165_c), EC 3.2.2.-, 3.2.2.1
   H2O + N-Ribosylnicotinamide => H+ + Nicotinamide + beta-D-Ribofuranose  (cytosol)
   Genes: maru:FIU81_09755 or ppe:PEPE_0161

5. Nicotinamide-D-Ribonucleotide:Diphosphate Phospho-Alpha-D-Ribosyltransferase (rxn00941_c), EC 2.4.2.12
   Nicotinamide + PRPP => PPi + Nicotinamide ribonucleotide  (cytosol)
   Genes: kom:HR38_03050

6. Nicotinamide-D-ribonucleotide amidohydrolase (rxn01669_c), EC 3.5.1.42
   H2O + Nicotinamide ribonucleotide <=> NH3 + Nicotinate ribonucleotide  (cytosol)
   Genes: koe:A225_4558 or kak:Kalk_04310 or saz:Sama_0252

7. Atp:Nicotinamide-Nucleotide Adenylyltransferase, Nucleus (rxn35310_c), EC 2.7.7.1, 2.7.7.18
   Nicotinate ribonucleotide + ATP => Deamido-NAD + PPi  (cytosol)
   Genes: koc:AB185_27930 or kox:KOX_10345 or gdj:Gdia_1083

8. Deamino-NAD+ nucleotidohydrolase (rxn02154_c), EC 3.6.1.22, 3.6.1.9
   H2O + Deamido-NAD <=> AMP + 2 H+ + Nicotinate ribonucleotide  (cytosol)
   Genes: kox:KOX_07975 or kox:KOX_01150 or mpa:MAP_3299c

9. Nicotinate D-ribonucleotide phosphohydrolase (rxn02400_c), EC 3.1.3.5
   H2O + Nicotinate ribonucleotide => Nicotinate D-ribonucleoside + Phosphate  (cytosol)
   Genes: koc:AB185_09110 or bih:BIP78_1623 or kox:KOX_01045 or kox:KOX_10270 or csh:Closa_3590 or fpla:A4U99_16375 or hip:CGSHiEE_04680 or koe:A225_0636 or bln:Blon_2163 or kox:KOX_13075

10. Nicotinate D-ribonucleoside:orthophosphate ribosyltransferase (rxn01647_c), EC 2.4.2.1
   Nicotinate D-ribonucleoside + Phosphate <=> H+ + Niacin + Ribose 1-phosphate  (cytosol)
   Genes: kox:KOX_10320 or cyo:CD187_14930 or apv:Apar_0977

11. Nicotinate Phosphoribosyltransferase (rxn31946_c), EC 2.4.2.11
   PPi + Nicotinate ribonucleotide <=> PRPP + Niacin  (cytosol)
   Genes: koe:A225_2063 or aaxa:NCTC10138_01451

12. nicotinate:NADP+ 6-oxidoreductase (hydroxylating) (rxn01261_c), EC 1.17.1.5
   H2O + NADP + Niacin <=> 6-Hydroxynicotinate + NADPH + H+  (cytosol)
   Genes: dor:Desor_1381 or cpat:CLPA_c02880

13. Nicotinamidase (rxn38280_c), EC 3.5.1.19, 3.5.1.4
   H2O + Nicotinamide <=> NH3 + Niacin  (cytosol)
   Genes: teu:TEU_04895 or chih:GWR21_00220 or koc:AB185_24150

14. N-Ribosylnicotinamide:orthophosphate ribosyltransferase (rxn01646_c), EC 2.4.2.1
   Phosphate + N-Ribosylnicotinamide <=> H+ + Nicotinamide + Ribose 1-phosphate  (cytosol)
   Genes: kox:KOX_10320 or cyo:CD187_14930 or apv:Apar_0977

15. Nad(+) Synthetase (rxn32216_c), EC 6.3.1.5, 6.3.5.1
   ATP + NH3 + Deamido-NAD => NAD + PPi + AMP + 2 H+  (cytosol)
   Genes: kox:KOX_18185

16. ATP:N-ribosylnicotinamide 5'-phosphotransferase (rxn01671_c), EC 2.7.1.22
   ATP + N-Ribosylnicotinamide <=> ADP + H+ + Nicotinamide ribonucleotide  (cytosol)
   Genes: kox:KOX_10345

17. Nad(P)(+) Transhydrogenase (B-Specific) (rxn32580_c), EC 1.6.1.1, 1.6.1.2, 1.6.1.3
   NAD + NADPH <=> NADH + NADP  (cytosol)
   Genes: koc:AB185_20030 or kox:KOX_07395 or koe:A225_3239

18. 6-oxo-1,4,5,6-tetrahydronicotinate amidohydrolase (rxn07774_c), EC 3.5.2.18
   2-Formylglutarate + NH3 => 1,4,5,6-Tetrahydro-6-oxonicotinate + 2 H2O  (cytosol)
   Genes: dti:Desti_0417

19. Rxnbwi-19.X (rxn38696_c), EC 2.7.1.23
   ATP + NAD <=> NADP + ADP + H+  (cytosol)
   Genes: kox:KOX_00110

20. L-Aspartate Oxidase (rxn20003_c), EC 1.4.3.16
   O2 + L-Aspartate => H2O2 + Iminoaspartate  (cytosol)
   Genes: kox:KOX_27585

21. Quinolinate Synthase (rxn20661_c), EC 2.5.1.72
   Iminoaspartate + Glycerone-phosphate => Quinolinate + 2 H2O + Phosphate + H+  (cytosol)
   Genes: saga:M5M_19155 or kox:KOX_14740

22. 2,6-dihydroxypseudooxynicotinehydrolase (rxn07346_c), EC 3.7.1.-, 3.7.1.19
   2,6-Dihydroxypseudooxynicotine + H2O <=> 4-Methylaminobutyrate + 2,6-Dihydroxypyridine + H+  (cytosol)
   Genes: roa:Pd630_LPD07472

Genes: koc:AB185_27930, kox:KOX_10345, gdj:Gdia_1083, kox:KOX_07975, kox:KOX_01150, mpa:MAP_3299c, koc:AB185_09110, bih:BIP78_1623, kox:KOX_01045, kox:KOX_10270, csh:Closa_3590, fpla:A4U99_16375, hip:CGSHiEE_04680, koe:A225_0636, bln:Blon_2163, kox:KOX_13075, saga:M5M_19155, kox:KOX_14740, koe:A225_2063, aaxa:NCTC10138_01451, koc:AB185_20030, kox:KOX_07395, koe:A225_3239, dti:Desti_0417, kox:KOX_00110, kom:HR38_03050, koe:A225_4558, kak:Kalk_04310, saz:Sama_0252, dor:Desor_1381, cpat:CLPA_c02880, maru:FIU81_09755, ppe:PEPE_0161, kox:KOX_27585, teu:TEU_04895, chih:GWR21_00220, koc:AB185_24150, kox:KOX_10320, cyo:CD187_14930, apv:Apar_0977, roa:Pd630_LPD07472, kox:KOX_18185